BL7 (wtscott31/megasphaera-mjr8396c-gem): ethanolamine utilization
Organism: an organism or community that the file does not name
4 reactions and 6 genes.

- Phosphate + Acetyl-CoA ⇌ CoA + Acetylphosphate in the cytosol. acetyl-CoA:phosphate acetyltransferase (EC 2.3.1.8), encoded by APHX01000049_1_1 or APHX01000077_1_4 or APHX01000122_1_2.
- ATP + Acetate ⇌ ADP + Acetylphosphate in the cytosol. ATP:acetate phosphotransferase (EC 2.7.2.1), encoded by APHX01000047_1_9.
- NAD + Glycerol ⇌ H+ + NADH + D-Glyceraldehyde in the cytosol. Glycerol:NAD+ oxidoreductase (EC 1.1.1.21), encoded by APHX01000015_1_26 or APHX01000057_1_6.
- ATP + Propionate ⇌ ADP + Propionyl phosphate in the cytosol. ATP:propanoate phosphotransferase (EC 2.7.2.15, 2.7.2.1), encoded by APHX01000047_1_9.

Genes: APHX01000049_1_1, APHX01000077_1_4, APHX01000122_1_2, APHX01000047_1_9, APHX01000015_1_26, APHX01000057_1_6